One subsystem of 25571 (SBRG/Pseudomonas_putida_GEMs), a genome-scale metabolic model of an organism or community that the file does not name: 3 reactions and 5 genes.
The model file names no subsystems; reactions are grouped by the subsystem or pathway that their identifiers have in BiGG, VMH, KEGG or MetaCyc, so a group may be only a fragment of its pathway.

1. ISC 2Fe 2S Synthesis
   2 Ferredoxin oxided form 2Fe 2S + 2 Fe2+ + 2 IscS with bound sulfur + IscU scaffold protein -> 2 Ferredoxin oxided form 2Fe 2S + 4 H+ + 2 IscS sulfur acceptor protein + IscU with bound [2Fe-2S] cluster  (cytosol)
   Genes: PP_0847 and PP_0844 and (PP_0842 or PP_2435) and PP_0843

2. ISC 2Fe 2S Synthesis II
   2 Ferredoxin oxided form 2Fe 2S + 2 Fe2+ + 2 IscS with bound sulfur + IscU with bound [2Fe-2S] cluster -> 2 Ferredoxin oxided form 2Fe 2S + 4 H+ + 2 IscS sulfur acceptor protein + IscU with two bound [2Fe-2S] clusters  (cytosol)
   Genes: PP_0847 and PP_0844 and (PP_0842 or PP_2435) and PP_0843

3. ISC 4Fe 4S Reduction
   2 Ferredoxin oxided form 2Fe 2S + 4 H+ + IscU with two bound [2Fe-2S] clusters -> 2 Ferredoxin oxided form 2Fe 2S + IscU with bound [4Fe-4S] cluster  (cytosol)
   Genes: PP_0847 and PP_0843

Genes: PP_0847, PP_0844, PP_0842, PP_2435, PP_0843

Subsystem: Cofactor and Prosthetic Group Biosynthesis, FeS clusters metabolism